Secondary Metabolites: Isoprenoid Biosynthesis (Nonmevalonate Pathway) (SMP0448487)

Organism: Campylobacter hyointestinalis subsp. hyointestinalis LMG 9260
Category: Metabolite Pathway / Metabolic
Propagated by homology from SMP0000991

Summary
The biosynthesis of isoprenoids starts with a D-glyceraldehyde 3-phosphate interacting with a hydrogen ion through a 1-deoxyxylulose-5-phosphate synthase resulting in a carbon dioxide and 1-Deoxy-D-xylulose. The latter compound then interacts with a hydrogen ion through a NADPH driven 1-deoxy-D-xylulose 5-phosphate reductoisomerase resulting in a NADP and a 2-C-methyl-D-erythritol 4-phosphate. The latter compound then interacts with a cytidine triphosphate and a hydrogen ion through a 4-diphosphocytidyl-2C-methyl-D-erythritol synthase resulting in a pyrophosphate and a 4-(cytidine 5'-diphospho)-2-C-methyl-D-erythritol. The latter compound is then phosphorylated through an ATP driven 4-diphosphocytidyl-2-C-methylerythritol kinase resulting in a release of an ADP, a hydrogen ion and a 2-phospho-4-(cytidine 5'-diphospho)-2-C-methyl-D-erythritol. The latter compound then interacts with a 2C-methyl-D-erythritol 2,4-cyclodiphosphate synthase resulting in the release of a 2-C-methyl-D-erythritol-2,4-cyclodiphosphate resulting in the release of a cytidine monophosphate and 2-C-methyl-D-erythritol-2,4-cyclodiphosphate. The latter compound then interacts with a reduced flavodoxin through a 1-hydroxy-2-methyl-2-(E)-butenyl 4-diphosphate synthase resulting in the release of a water molecule, a hydrogen ion, an oxidized flavodoxin and a 1-hydroxy-2-methyl-2-(E)-butenyl 4-diphosphate. The compound 1-hydroxy-2-methyl-2-(E)-butenyl 4-diphosphate can interact with an NADPH,a hydrogen ion through a 1-hydroxy-2-methyl-2-(E)-butenyl 4-diphosphate reductase resulting in a NADP, a water molecule and either a Dimethylallylpyrophosphate or a Isopentenyl pyrophosphate. These two last compounds can be are isomers that can be produced through a isopentenyl diphosphate isomerase. Dimethylallylpyrophosphate interacts with the isopentenyl pyrophosphate through a geranyl diphosphate synthase / farnesyl diphosphate synthase resulting in a pyrophosphate and a geranyl--PP. The latter compound interacts with a Isopentenyl pyrophosphate through a geranyl diphosphate synthase / farnesyl diphosphate synthase resulting in the release of a pyrophosphate and a farnesyl pyrophosphate. The latter compound interacts with isopentenyl pyrophosphate either through a undecaprenyl diphosphate synthase resulting in a release of a pyrophosphate and a di-trans,octa-cis-undecaprenyl diphosphate or through a octaprenyl diphosphate synthase resulting in a pyrophosphate and an octaprenyl diphosphate